Shewanella_baltica_S4_bc04_testmultiplegenomes (TheMEMOLab/SalmonMicrobialGenomeAtlas_SMGA): molybdenum cofactor biosynthesis
Organism: Shewanella baltica
6 reactions and 9 genes.
The model file names no subsystems; reactions are grouped by the subsystem or pathway that their identifiers have in BiGG, VMH, KEGG or MetaCyc, so a group may be only a fragment of its pathway.

reaction | equation | compartment | EC | gene rule | PMID
R_rxn16574: ATP molybdopterin adenylyltransferase | ATP + M02488 <=> Diphosphate + 5'-O-{[({[(5aR,8R,9aR)-2-amino-4-oxo-6-sulfanyl-7-sulfido-3,5,5a,8,9a,10-hexahydro-4H-pyrano[3,2-g]pteridin-8-yl]methoxy}phosphinato)oxy]phosphinato}adenosine | cytosol | 2.7.7.75 | Shewanella_baltica_S4_bc04__testmultiplegenomes.RAST.CDS.153 | -
R_rxn16583: adenylyl molybdopterin molybdate molybdate transferase AMP forming | H+ + 5'-O-{[({[(5aR,8R,9aR)-2-amino-4-oxo-6-sulfanyl-7-sulfido-3,5,5a,8,9a,10-hexahydro-4H-pyrano[3,2-g]pteridin-8-yl]methoxy}phosphinato)oxy]phosphinato}adenosine + Molybdate => H2O + AMP + Mo-molybdopterin | cytosol | 2.10.1.1 | Shewanella_baltica_S4_bc04__testmultiplegenomes.RAST.CDS.245 or Shewanella_baltica_S4_bc04__testmultiplegenomes.RAST.CDS.5873 or Shewanella_baltica_S4_bc04__testmultiplegenomes.RAST.CDS.5874 | -
R_rxn21729: adenylyltransferase and sulfurtransferase MOCS3 | Diphosphate + Carboxyadenylated-MPT-synthases => ATP + cpd27484 | cytosol | 2.7.7.80 | Shewanella_baltica_S4_bc04__testmultiplegenomes.RAST.CDS.244 | -
R_rxn24830: thiocarboxylated molybdopterin synthase cyclic pyranopterin monophosphate sulfurtransferase | M02488 + 2 cpd27484 => H2O + 8-amino-2,12,12-trihydroxy-4,4a,5a,6,9,10,11,11a,12,12a-decahydro-[1,3,2]dioxaphosphinino[4',5':5,6]pyrano[3,2-g]pteridine 2-oxide + 2 Thiocarboxylated-MPT-synthases | cytosol | 2.8.1.12 | Shewanella_baltica_S4_bc04__testmultiplegenomes.RAST.CDS.5516 | -
R_rxn45996 | H2O + (8S)-3',8-cyclo-7,8-dihydroguanosine 5'-triphosphate <=> Diphosphate + 8-amino-2,12,12-trihydroxy-4,4a,5a,6,9,10,11,11a,12,12a-decahydro-[1,3,2]dioxaphosphinino[4',5':5,6]pyrano[3,2-g]pteridine 2-oxide | cytosol | 4.6.1.17 | Shewanella_baltica_S4_bc04__testmultiplegenomes.RAST.CDS.5518 | -
R_rxn45425 | S-Adenosyl-L-methionine + GTP + A(H2) <=> H+ + L-Methionine + 5'-Deoxyadenosine + an oxidized electron carrier + (8S)-3',8-cyclo-7,8-dihydroguanosine 5'-triphosphate | cytosol | 4.1.99.22 | Shewanella_baltica_S4_bc04__testmultiplegenomes.RAST.CDS.5875 or Shewanella_baltica_S4_bc04__testmultiplegenomes.RAST.CDS.5519 | -